Glycerophospholipid metabolism - Peribacillus sp. S4
KEGG pathway pers00564
Organism: Peribacillus sp. S4 (Prokaryotes > Bacteria > Bacilli > Peribacillus)
Genes are placed on KEGG's reference pathway by orthology. The organism may not use every step.
Only part of this genome's gene assignments is listed here.
Class: Metabolism > Lipid metabolism

Reactions
sn-Glycero-3-phosphocholine => sn-Glycerol 3-phosphate + Choline. sn-Glycero-3-phosphocholine + H2O <=> Choline + sn-Glycerol 3-phosphate (R01030, EC 3.1.4.46). Catalysed by glycerophosphoryl diester phosphodiesterase: ACJ9PY_17220, ACJ9PY_24420.
Heptaprenylglycerol => Diacetylheptaprenylglycerol. Heptaprenylglycerol + 2 Acetyl-CoA <=> Diacetylheptaprenylglycerol + 2 CoA (R12701, EC 2.3.1.-). Catalysed by heptaprenylglycerol acetyltransferase: ACJ9PY_25330.
sn-Glycerol 3-phosphate => CDP-glycerol. CTP + sn-Glycerol 3-phosphate <=> Diphosphate + CDP-glycerol (R00856, EC 2.7.7.39). Catalysed by glycerol-3-phosphate cytidylyltransferase: tagD (ACJ9PY_25625).
Ethanolamine <=> Acetaldehyde. Ethanolamine <=> Acetaldehyde + Ammonia (R00749, EC 4.3.1.7). Catalysed by ethanolamine ammonia-lyase large subunit: ACJ9PY_23545.
sn-Glycero-3-phosphoethanolamine => Ethanolamine + sn-Glycerol 3-phosphate. sn-Glycero-3-phosphoethanolamine + H2O <=> Ethanolamine + sn-Glycerol 3-phosphate (R01470, EC 3.1.4.46). Catalysed by glycerophosphoryl diester phosphodiesterase: ACJ9PY_17220, ACJ9PY_24420.
CDP-diacylglycerol => Phosphatidylglycerophosphate. CDP-diacylglycerol + sn-Glycerol 3-phosphate <=> CMP + Phosphatidylglycerophosphate (R01801, EC 2.7.8.5). Catalysed by CDP-diacylglycerol---glycerol-3-phosphate 3-phosphatidyltransferase: pgsA (ACJ9PY_08490).
Phosphatidylglycerol => Cardiolipin. 2 Phosphatidylglycerol <=> Cardiolipin + Glycerol (R07390, EC 2.7.8.-). Catalysed by cardiolipin synthase A/B: cls (ACJ9PY_06355).
